One subsystem of Lreu_ra_me (Lactobacillus_reuteri_MM41A_GEM), a genome-scale metabolic model of Limosilactobacillus reuteri: 4 reactions and 3 genes.

1. dUDP kinase
   ATP + dUDP → ADP + dUTP  (unknownCompartment1)
   Genes: MBLCLPDI_00219

2. thymidylate kinase;dTMP kinase
   ATP + dTMP → ADP + dTDP  (unknownCompartment1)
   Genes: MBLCLPDI_00359

3. dTDP kinase
   ATP + dTDP → ADP + dTTP  (unknownCompartment1)
   Genes: MBLCLPDI_00219 or MBLCLPDI_01614

4. dCDP kinase
   ATP + dCDP → ADP + dCTP  (unknownCompartment1)
   Genes: MBLCLPDI_00219 or MBLCLPDI_01614

Genes: MBLCLPDI_00219, MBLCLPDI_00359, MBLCLPDI_01614

Subsystem: pyrimidine deoxyribonucleotides de novo biosynthesis III